Pentose and Glucuronate Interconversions in Homo sapiens
Subsystem of Homo sapiens (matthiaskoenig/cy3sbml), a genome-scale metabolic model of Homo sapiens. It holds 6 reactions and 2 genes.

- D-Glucuronate + H+ + NADPH <-> Guln c + NADP+ in the endoplasmic reticulum. Gulonate dehydrogenase, endoplasmic reticulum (EC 1.1.1.19, 1.1.1.2), no gene assigned.
- Guln c + NAD+ <-> 3-Dehydro-L-gulonate + H+ + NADH in the cytosol. L-gulonate 3-dehydrogenase (EC 1.1.1.45), no gene assigned.
- 3-Dehydro-L-gulonate + H+ <-> CO2 + L-Xylulose in the cytosol. Dehydro-L-gulonate decarboxylase (EC 4.1.1.34), no gene assigned.
- H+ + NADPH + L-Xylulose <-> NADP+ + Xylitol C5H12O5 in the cytosol. Xylulose reductase (EC 1.1.1.10), encoded by DCXR.
- NAD+ + Xylitol C5H12O5 <-> H+ + NADH + D-Xylulose in the cytosol. Xylitol dehydrogenase  D xyulose forming (EC 1.1.1.14, 1.1.1.9), no gene assigned.
- ATP + D-Xylulose -> ADP + H+ + D-Xylulose 5-phosphate in the cytosol. Xylulokinase (EC 2.7.1.17), encoded by XYLB.

Genes: DCXR, XYLB